One subsystem of iTM686_sbml3 (SystemsBioinformatics/cbmpy), a genome-scale metabolic model of Synechocystis sp. PCC 6803: 28 reactions and 25 genes.

1. phosphofructokinase (s7p), EC 2.7.1.11
   ATP + Sedoheptulose 7-phosphate → ADP + H+ + Sedoheptulose 1,7-bisphosphate  (cytosol)
   Genes: sll1196

2. Sedoheptulose 1,7-bisphosphate D-glyceraldehyde-3-phosphate-lyase, EC 4.1.2, 4.1.2.13
   Sedoheptulose 1,7-bisphosphate ⇌ D-Erythrose 4-phosphate + Dihydroxyacetone phosphate  (cytosol)
   Genes: (slr0943) or (sll0018)

3. triose-phosphate isomerase, EC 5.3.1.1
   Dihydroxyacetone phosphate ⇌ Glyceraldehyde 3-phosphate  (cytosol)
   Genes: slr0783

4. fructose-bisphosphate aldolase, EC 4.1.2.13
   D-Fructose 1,6-bisphosphate ⇌ Glyceraldehyde 3-phosphate + Dihydroxyacetone phosphate  (cytosol)
   Genes: (slr0943) or (sll0018)

5. glyceraldehyde-3-phosphate dehydrogenase, EC 1.2.1.12
   NAD+ + Phosphate + Glyceraldehyde 3-phosphate → H+ + NADH + 3-Phospho-D-glyceroyl phosphate  (cytosol)
   Genes: slr0884

6. phosphoglycerate kinase, EC 2.7.2.3
   ATP + 3-Phospho-D-glycerate ⇌ ADP + 3-Phospho-D-glyceroyl phosphate  (cytosol)
   Genes: slr0394

7. Diphosphoglyceromutase, EC 5.4.2.4
   3-Phospho-D-glyceroyl phosphate ⇌ H+ + 2,3-Disphospho-D-glycerate  (cytosol)
   Genes: slr1945

8. Glucokinase, EC 2.7.1.1
   ATP + D-Glucose → ADP + H+ + D-Glucose 6-phosphate  (cytosol)
   Genes: sll0593

9. Glucose-6-phosphate isomerase (2), EC 5.3.1.9
   D-Glucose 6-phosphate ⇌ D-Fructose 6-phosphate  (cytosol)
   Genes: slr1349

10. Glucose-6-phosphate isomerase, EC 5.3.1.9
   D-Glucose 6-phosphate ⇌ D-Fructose 6-phosphate  (cytosol)
   Genes: slr1349

11. Phosphofructokinase, EC 2.7.1.11
   ATP + D-Fructose 6-phosphate → ADP + H+ + D-Fructose 1,6-bisphosphate  (cytosol)
   Genes: (sll0745) or (sll1196)

12. fructose-bisphosphatase, EC 3.1.3.11
   H2O + D-Fructose 1,6-bisphosphate → Phosphate + D-Fructose 6-phosphate  (cytosol)
   Genes: slr0952 or slr2094

13. enolase, EC 4.2.1.11
   D-Glycerate 2-phosphate ⇌ H2O + Phosphoenolpyruvate  (cytosol)
   Genes: slr0752

14. pyruvate kinase(5), EC 2.7.1.40
   H+ + Phosphoenolpyruvate + IDP → Pyruvate + ITP  (cytosol)
   Genes: sll0587 or sll1275

15. pyruvate dehydrogenase (lipoamide), EC 1.2.4.1
   H+ + Pyruvate + Lipoamide → CO2 + S-Acetyldihydrolipoamide  (cytosol)
   Genes: sll1721

16. pyruvate dehydrogenase (dihydrolipoamide) reversible, EC 2.3.1.12
   CoA + S-Acetyldihydrolipoamide ⇌ Acetyl-CoA + Dihydrolipoamide  (cytosol)
   Genes: sll1841

17. Pyruvate dehydrogenase (dihydrolipoamide dehydrogenase) reversible, EC 1.8.1.4
   NAD+ + Dihydrolipoamide ⇌ H+ + NADH + Lipoamide  (cytosol)
   Genes: slr1096

18. pyruvate kinase(4), EC 2.7.1.40
   H+ + CDP + Phosphoenolpyruvate → Pyruvate + CTP  (cytosol)
   Genes: sll0587 or sll1275

19. pyruvate kinase(3), EC 2.7.1.40
   H+ + GDP + Phosphoenolpyruvate → GTP + Pyruvate  (cytosol)
   Genes: sll0587 or sll1275

20. pyruvate kinase(2), EC 2.7.1.40
   H+ + Phosphoenolpyruvate + UDP → Pyruvate + UTP  (cytosol)
   Genes: sll0587 or sll1275

21. pyruvate kinase, EC 2.7.1.40
   ADP + H+ + Phosphoenolpyruvate → ATP + Pyruvate  (cytosol)
   Genes: sll0587 or sll1275

22. phosphoglycerate mutase, EC 5.4.2.1
   D-Glycerate 2-phosphate ⇌ 3-Phospho-D-glycerate  (cytosol)
   Genes: (slr1124) or (slr1945) or (slr0395)

23. hexokinase (D-glucose_ATP), EC 2.7.1.1
   ATP + D-Glucose → ADP + D-Glucose 6-phosphate + H+  (cytosol)
   Genes: sll0593

24. phosphoglucomutase, EC 5.4.2.2
   D-Glucose 1-phosphate ⇌ D-Glucose 6-phosphate  (cytosol)
   Genes: sll0726 or sll1758

25. alcohol dehydrogenase (ethanol, NADP), EC 1.1.1.2
   NADP+ + Ethanol ⇌ H+ + NADPH + Acetaldehyde  (cytosol)
   Genes: slr0942

26. aldehyde dehydrogenase (acetaldehyde, NAD), EC 1.2.1.3
   NAD+ + H2O + Acetaldehyde ⇌ 2 H+ + NADH + Acetate  (cytosol)
   Genes: slr0091

27. acetyl-CoA synthetase, EC 6.2.1.1
   ATP + CoA + Acetate → Diphosphate + Acetyl-CoA + AMP  (cytosol)
   Genes: sll0542

28. Phosphofructokinase (2), EC 2.7.1.11
   ATP + D-Tagatose 6-phosphate → ADP + H+ + D-Tagatose 1,6-biphosphate  (cytosol)
   Genes: sll1196

Subsystem: Glycolysis/Gluconeogenesis